Cardiolipin Biosynthesis CL(18:2(9Z,12Z)/22:5(7Z,10Z,13Z,16Z,19Z)/20:2(11Z,14Z)/22:5(7Z,10Z,13Z,16Z,19Z)) (PW302510)

Organism: Mus musculus
Category: Metabolic
Propagated by homology from PW220462

Summary:
Cardiolipin (CL) is an important component of the inner mitochondrial membrane where it constitutes about 20% of the total lipid composition. It is essential for the optimal function of numerous enzymes that are involved in mitochondrial energy metabolism (Wikipedia). Cardiolipin biosynthesis occurs mainly in the mitochondria, but there also exists an alternative synthesis route for CDP-diacylglycerol that takes place in the endoplasmic reticulum. This second route may supplement this pathway. All membrane-localized enzymes are coloured dark green in the image. First, dihydroxyacetone phosphate (or glycerone phosphate) from glycolysis is used by the cytosolic enzyme glycerol-3-phosphate dehydrogenase [NAD(+)] to synthesize sn-glycerol 3-phosphate. Second, the mitochondrial outer membrane enzyme glycerol-3-phosphate acyltransferase esterifies an acyl-group to the sn-1 position of sn-glycerol 3-phosphate to form 1-acyl-sn-glycerol 3-phosphate (lysophosphatidic acid or LPA). Third, the enzyme 1-acyl-sn-glycerol-3-phosphate acyltransferase converts LPA into phosphatidic acid (PA or 1,2-diacyl-sn-glycerol 3-phosphate) by esterifying an acyl-group to the sn-2 position of the glycerol backbone. PA is then transferred to the inner mitochondrial membrane to continue cardiolipin synthesis. Fourth, magnesium-dependent phosphatidate cytidylyltransferase catalyzes the conversion of PA into CDP-diacylglycerol. Fifth, CDP-diacylglycerol--glycerol-3-phosphate 3-phosphatidyltransferase synthesizes phosphatidylglycerophosphate (PGP). Sixth, phosphatidylglycerophosphatase and protein-tyrosine phosphatase dephosphorylates PGP to form phosphatidylglycerol (PG). Last, cardiolipin synthase catalyzes the synthesis of cardiolipin by transferring a phosphatidyl group from a second CDP-diacylglycerol to PG. It requires a divalent metal cation cofactor.

Proteins:
Glycerol-3-phosphate dehydrogenase [NAD(+)], cytoplasmic (Gpd1, P13707); Glycerol-3-phosphate dehydrogenase [NAD(+)], cytoplasmic (Gpd1, Q5DTS5); 1-Acyl-sn-glycerol-3-phosphate acyltransferase epsilon (Agpat5, Q9D1E8); 1-acyl-sn-glycerol-3-phosphate acyltransferase epsilon (Agpat5, Q8CGN6); Phosphatidate cytidylyltransferase 2 (Cds2, Q99L43); Phosphatidate cytidylyltransferase 2 (Cds2, Q6NSU1); CDP-diacylglycerol--glycerol-3-phosphate 3-phosphatidyltransferase, mitochondrial (Pgs1, Q8BHF7); CDP-diacylglycerol--glycerol-3-phosphate 3-phosphatidyltransferase, mitochondrial (Pgs1, Q8R4R7); Phosphatidylglycerophosphatase and protein-tyrosine phosphatase 1 (Ptpmt1, Q66GT5); Phosphatidylglycerophosphatase and protein-tyrosine phosphatase 1 (Ptpmt1, Q9D622); Glycerol-3-phosphate acyltransferase; Cardiolipin synthase

Genes in the diagram:
Gpam, Crls1

Metabolites:
CDP-DG(18:2(9Z,12Z)/22:5(7Z,10Z,13Z,16Z,19Z)); Clupanodonoyl-CoA; Coenzyme A; Cytidine monophosphate; Cytidine triphosphate; Dihydroxyacetone phosphate; Glycerol 3-phosphate; Hydrogen Ion; Linoleoyl-CoA; LysoPA(18:2(9Z,12Z)/0:0); NAD; NADH; PA(18:2(9Z,12Z)/22:5(7Z,10Z,13Z,16Z,19Z)); PG(16:0/16:0); PGP(18:2(9Z,12Z)/22:5(7Z,10Z,13Z,16Z,19Z)); Phosphate; Pyrophosphate; Water

Reactions among these elements:
1. Dihydroxyacetone phosphate + NADH => Glycerol 3-phosphate + NAD; catalyst: Glycerol-3-phosphate dehydrogenase [NAD(+)], cytoplasmic (Gpd1)
2. Linoleoyl-CoA + Glycerol 3-phosphate => Coenzyme A + LysoPA(18:2(9Z,12Z)/0:0); catalyst: Glycerol-3-phosphate acyltransferase (Gpam), glycerol-3-phosphate acyltransferase
3. LysoPA(18:2(9Z,12Z)/0:0) + Clupanodonoyl-CoA => PA(18:2(9Z,12Z)/22:5(7Z,10Z,13Z,16Z,19Z)) + Coenzyme A; catalyst: 1-Acyl-sn-glycerol-3-phosphate acyltransferase epsilon (Agpat5)
4. Cytidine triphosphate + PA(18:2(9Z,12Z)/22:5(7Z,10Z,13Z,16Z,19Z)) => Pyrophosphate + CDP-DG(18:2(9Z,12Z)/22:5(7Z,10Z,13Z,16Z,19Z)); catalyst: Phosphatidate cytidylyltransferase 2 (Cds2)
5. CDP-DG(18:2(9Z,12Z)/22:5(7Z,10Z,13Z,16Z,19Z)) + Glycerol 3-phosphate => PGP(18:2(9Z,12Z)/22:5(7Z,10Z,13Z,16Z,19Z)) + Cytidine monophosphate; catalyst: CDP-diacylglycerol--glycerol-3-phosphate 3-phosphatidyltransferase, mitochondrial (Pgs1)